AGORA2 Helicobacter pylori Hp P 13: Purine synthesis
Organism: Helicobacter pylori Hp P 13
11 reactions and 6 genes.
Reactions are grouped by the subsystem they have in other AGORA2 strains.

- N6-(1,2-Dicarboxyethyl)-AMP ⇌ AMP + Fumarate in the cytoplasm. adenylsuccinate lyase (EC 4.3.2.2), encoded by WP_000893841.1 or DV49_RS05765 or WP_000893841.1 or DV49_RS05765.
- (S)-2-[5-Amino-1-(5-phospho-D-ribosyl)imidazole-4-carboxamido]succinate ⇌ 5-Amino-1-(5-Phospho-D-ribosyl)imidazole-4-carboxamide + Fumarate in the cytoplasm. adenylosuccinate lyase (EC 4.3.2.2), encoded by DV49_RS05765 or WP_000893841.1 or WP_000893841.1 or DV49_RS05765.
- 10-Formyltetrahydrofolate + 5-Amino-1-(5-Phospho-D-ribosyl)imidazole-4-carboxamide ⇌ 5-Formamido-1-(5-phospho-D-ribosyl)imidazole-4-carboxamide + 5,6,7,8-Tetrahydrofolate in the cytoplasm. Phosphoribosylaminoimidazolecarboxamide Formyltransferase (EC 2.1.2.3), no gene assigned.
- H2O + IMP ⇌ 5-Formamido-1-(5-phospho-D-ribosyl)imidazole-4-carboxamide in the cytoplasm. IMP Cyclohydrolase (EC 2.1.2.3, 3.5.4.10), no gene assigned.
- L-glutamine + H2O + 5-Phospho-alpha-D-ribose 1-diphosphate → L-glutamate + Diphosphate + 5-Phospho-beta-D-ribosylamine in the cytoplasm. Glutamine Phosphoribosyldiphosphate Amidotransferase (EC 2.4.2.14), encoded by WP_000651768.1 or DV49_RS09890.
- ATP + Glycine + 5-Phospho-beta-D-ribosylamine → ADP + N1-(5-Phospho-D-ribosyl)glycinamide + H+ + phosphate in the cytoplasm. phosphoribosylglycinamide synthetase (EC 6.3.4.13), encoded by 992079.3.1446.peg.
- 10-Formyltetrahydrofolate + N1-(5-Phospho-D-ribosyl)glycinamide → N2-Formyl-N1-(5-phospho-D-ribosyl)glycinamide + H+ + 5,6,7,8-Tetrahydrofolate in the cytoplasm. phosphoribosylglycinamide formyltransferase, irreversible (EC 2.1.2.2), no gene assigned.
- ATP + N2-Formyl-N1-(5-phospho-D-ribosyl)glycinamide + L-glutamine + H2O → ADP + 2-(Formamido)-N1-(5-phospho-D-ribosyl)acetamidine + L-glutamate + H+ + phosphate in the cytoplasm. Phosphoribosylformylglycinamidine Synthase (EC 6.3.5.3), no gene assigned.
- ATP + 2-(Formamido)-N1-(5-phospho-D-ribosyl)acetamidine → ADP + 5-amino-1-(5-phospho-D-ribosyl)imidazole + 2 H+ + phosphate in the cytoplasm. phosphoribosylaminoimidazole synthase (EC 6.3.3.1), encoded by 992079.3.597_11.peg.
- 5-amino-1-(5-phospho-D-ribosyl)imidazole + ATP + Bicarbonate → 5-amino-1-(5-phospho-D-ribosyl)imidazole-4-carboxylate + ADP + H+ + phosphate in the cytoplasm. Phosphoribosylaminoimidazole carboxylase (EC 4.1.1.21), no gene assigned.
- 5-amino-1-(5-phospho-D-ribosyl)imidazole-4-carboxylate + L-aspartate + ATP → (S)-2-[5-Amino-1-(5-phospho-D-ribosyl)imidazole-4-carboxamido]succinate + ADP + H+ + phosphate in the cytoplasm. phosphoribosylaminoimidazolesuccinocarboxamide synthase (EC 6.3.2.6), no gene assigned.

Genes: WP_000893841.1, DV49_RS05765, WP_000651768.1, DV49_RS09890, 992079.3.1446.peg, 992079.3.597_11.peg